Transport, Inner Membrane in an organism or community that the file does not name
Subsystem of test.model (jplfaria/play), a genome-scale metabolic model of an organism or community that the file does not name. It holds 3 reactions.
The model file names no subsystems; reactions are grouped by the subsystem or pathway that their identifiers have in BiGG, VMH, KEGG or MetaCyc, so a group may be only a fragment of its pathway.

- D-Glucose [extracellular space] + Phosphoenolpyruvate [cytosol] -> Pyruvate [cytosol] + D-glucose-6-phosphate [cytosol]. D-glucose transport via PEP:Pyr PTS, no gene assigned. MetaNetX MNXR100237.
- H+ [extracellular space] + L-Histidine [extracellular space] <-> H+ [cytosol] + L-Histidine [cytosol]. HISt2, no gene assigned. MetaNetX MNXR100645.
- H2O [cytosol] + ATP [cytosol] + Cbl [extracellular space] <-> Cbl [cytosol] + Phosphate [cytosol] + ADP [cytosol] + H+ [cytosol]. Cob(1)alamin transport via ABC system (EC 3.6.3.33), no gene assigned.